One subsystem of bin_001 (David-Lee86/min-com-choc), a genome-scale metabolic model of an organism or community that the file does not name: 8 reactions and 8 genes.

1. PEP carboxylase
   phosphoenolpyruvate + hydrogencarbonate => phosphate + oxaloacetate  (cytosol)
   Genes: (bin_001_contig8_310105_312219_+) or (bin_001_contig8_309329_310042_+)

2. Malate dehydrogenase (ubiquinone 8 as acceptor)
   an electron-transfer quinone + (S)-malate <=> an electron-transfer quinol + oxaloacetate  (cytosol)
   Genes: bin_001_contig22_41133_42635_+

3. RXN-14971
   an electron-transfer quinone + succinate <=> an electron-transfer quinol + fumarate  (cytosol)
   Genes: (bin_001_contig22_23140_23934_-) or (bin_001_contig22_23998_25806_-)

4. (S)-Malate hydro-lyase
   (S)-malate <=> fumarate + H2O  (cytosol)
   Genes: bin_001_contig22_19942_21345_-

5. Citrate oxaloacetate-lyase ((pro-3S)-CH2COO- -> acetyl-CoA)
   acetyl-CoA + H2O + oxaloacetate => citrate + CoA + H+  (cytosol)
   Genes: (bin_001_contig22_99570_100886_+) or (bin_001_contig22_35258_36754_+)

6. citrate hydro-lyase
   citrate <=> cis-aconitate + H2O  (cytosol)

7. cis-aconitate hydratase
   cis-aconitate + H2O <=> D-threo-isocitrate  (cytosol)

8. IDH (ambiguous)
   D-threo-isocitrate + NADP+ <=> 2-oxoglutarate + CO2 + NADPH  (cytosol)

Genes: bin_001_contig8_310105_312219_+, bin_001_contig8_309329_310042_+, bin_001_contig22_41133_42635_+, bin_001_contig22_99570_100886_+, bin_001_contig22_35258_36754_+, bin_001_contig22_23140_23934_-, bin_001_contig22_23998_25806_-, bin_001_contig22_19942_21345_-

Subsystem: partial TCA cycle (obligate autotrophs)